Fatty acid elongation in Lactobacillus delbrueckii subsp. lactis DSM 20072
Subsystem of Lactobacillus delbrueckii subsp. lactis DSM 20072 (Tjmoutinho/Lactobacillus), a genome-scale metabolic model of Lactobacillus delbrueckii subsp. lactis DSM 20072. It holds 6 reactions and 1 gene.
The model file names no subsystems; reactions are grouped by the subsystem or pathway that their identifiers have in BiGG, VMH, KEGG or MetaCyc, so a group may be only a fragment of its pathway.

- Acetyl-CoA + Hexanoyl-CoA <-> CoA + 3-Oxooctanoyl-CoA in the cytosol. Hexanoyl-CoA:acetyl-CoA C-acyltransferase (EC 2.3.1.16), encoded by 888027_._8_._peg_._1169.
- Acetyl-CoA + Octanoyl-CoA <-> CoA + 3-Oxodecanoyl-CoA in the cytosol. Octanoyl-CoA:acetyl-CoA C-acyltransferase (EC 2.3.1.16), encoded by 888027_._8_._peg_._1169.
- Acetyl-CoA + Myristoyl-CoA <-> CoA + 3-Oxopalmitoyl-CoA in the cytosol. myristoyl-CoA:acetylCoA C-myristoyltransferase (EC 2.3.1.155, 2.3.1.16), encoded by 888027_._8_._peg_._1169.
- Acetyl-CoA + Decanoyl-CoA <-> CoA + 3-Oxododecanoyl-CoA in the cytosol. Decanoyl-CoA:acetyl-CoA C-acyltransferase (EC 2.3.1.16), encoded by 888027_._8_._peg_._1169.
- Acetyl-CoA + Butyryl-CoA <-> CoA + 3-Oxohexanoyl-CoA in the cytosol. butanoyl-CoA:acetyl-CoA C-butanoyltransferase (EC 2.3.1.16, 2.3.1.9), encoded by 888027_._8_._peg_._1169 or 888027_._8_._peg_._1169.
- Acetyl-CoA + Lauroyl-CoA <-> CoA + 3-Oxotetradecanoyl-CoA in the cytosol. Lauroyl-CoA:acetyl-CoA C-acyltransferase (EC 2.3.1.16), encoded by 888027_._8_._peg_._1169.